A KEGG organism pathway
Organism: Plantibacter flavus (Prokaryotes > Bacteria > Actinomycetota > Plantibacter)
The steps and any description are KEGG's general ones. This genome's genes are matched to them by orthology.
Only part of this genome's gene assignments is listed here.

Reaction sequence 1 (genes listed for only part of it):
1) D-Ribulose 5-phosphate + Formaldehyde <=> D-arabino-Hex-3-ulose 6-phosphate (R05338, EC 4.1.2.43). Catalysed by 3-hexulose-6-phosphate synthase: BWO91_03355.
2) D-arabino-Hex-3-ulose 6-phosphate <=> D-Fructose 6-phosphate. Reaction R05339.
3) D-Fructose 6-phosphate => D-Fructose 1,6-bisphosphate. ATP + D-Fructose 6-phosphate <=> ADP + D-Fructose 1,6-bisphosphate (R00756, EC 2.7.1.11). Catalysed by ATP-dependent phosphofructokinase / diphosphate-dependent phosphofructokinase: BWO91_12105.
4) D-Fructose 1,6-bisphosphate <=> D-Glyceraldehyde 3-phosphate. D-Fructose 1,6-bisphosphate <=> Glycerone phosphate + D-Glyceraldehyde 3-phosphate (R01068, EC 4.1.2.13). Catalysed by fructose-bisphosphate aldolase, class II: BWO91_07210.

Further reactions:
  Succinate <=> Fumarate. Quinone + Succinate <=> Hydroquinone + Fumarate (R02164, EC 1.3.5.1). Catalysed by succinate dehydrogenase flavoprotein subunit: BWO91_13490; succinate dehydrogenase membrane anchor subunit: BWO91_13485.
  Fumarate <=> (S)-Malate. (S)-Malate <=> Fumarate + H2O (R01082, EC 4.2.1.2). Catalysed by fumarate hydratase, class II: aspA (BWO91_07175).
  Acetoacetyl-CoA <=> Acetyl-CoA. 2 Acetyl-CoA <=> CoA + Acetoacetyl-CoA (R00238, EC 2.3.1.9). Catalysed by acetyl-CoA C-acetyltransferase: BWO91_00470.
  Succinate <=> Succinyl-CoA. ATP + Succinate + CoA <=> ADP + Orthophosphate + Succinyl-CoA (R00405, EC 6.2.1.5). Catalysed by succinyl-CoA synthetase alpha subunit: BWO91_05755.
  3-Phospho-D-glyceroyl phosphate <=> D-Glyceraldehyde 3-phosphate. D-Glyceraldehyde 3-phosphate + Orthophosphate + NAD+ <=> 3-Phospho-D-glyceroyl phosphate + NADH + H+ (R01061, EC 1.2.1.12). Catalysed by glyceraldehyde 3-phosphate dehydrogenase (phosphorylating): BWO91_10470.
  D-Erythrose 4-phosphate + Glycerone phosphate => Sedoheptulose 1,7-bisphosphate. Sedoheptulose 1,7-bisphosphate <=> Glycerone phosphate + D-Erythrose 4-phosphate (R01829, EC 4.1.2.13). Catalysed by fructose-bisphosphate aldolase, class II: BWO91_07210.
  D-Ribose 5-phosphate <=> D-Ribulose 5-phosphate (R01056, EC 5.3.1.6). Catalysed by ribose 5-phosphate isomerase B: BWO91_01185.
  Pyruvate => Oxaloacetate. ATP + Pyruvate + HCO3- <=> ADP + Orthophosphate + Oxaloacetate (R00344, EC 6.4.1.1). Catalysed by pyruvate carboxylase: BWO91_11005.
  alpha-D-Glucose => alpha-D-Glucose 6-phosphate. ATP + alpha-D-Glucose <=> ADP + alpha-D-Glucose 6-phosphate (R01786, EC 2.7.1.2). Catalysed by glucokinase: BWO91_02310, BWO91_10990, BWO91_17525.
  alpha-D-Glucose => alpha-D-Glucose 6-phosphate. Polyphosphate + alpha-D-Glucose <=> Polyphosphate + alpha-D-Glucose 6-phosphate (R02189, EC 2.7.1.63). Catalysed by polyphosphate glucokinase: BWO91_09765.
  Hydrogen peroxide => Oxygen. 2 Hydrogen peroxide <=> Oxygen + 2 H2O (R00009, EC 1.11.1.6). Catalysed by catalase: BWO91_19475.
  Glycine => Ammonia. Glycine + Tetrahydrofolate + NAD+ <=> 5,10-Methylenetetrahydrofolate + Ammonia + CO2 + NADH + H+ (R01221, EC 1.4.1.27). Catalysed by dihydrolipoyl dehydrogenase: BWO91_09825.
  2-Dehydro-3-deoxy-D-gluconate => 2-Dehydro-3-deoxy-6-phospho-D-gluconate. ATP + 2-Dehydro-3-deoxy-D-gluconate <=> ADP + 2-Dehydro-3-deoxy-6-phospho-D-gluconate (R01541, EC 2.7.1.45). Catalysed by 2-dehydro-3-deoxygluconokinase: BWO91_00790.
  Dihydrolipoylprotein => Lipoylprotein. Dihydrolipoylprotein + NAD+ <=> Lipoylprotein + NADH + H+ (R03815, EC 1.8.1.4). Catalysed by dihydrolipoyl dehydrogenase: BWO91_09825.
  3-Phospho-D-glycerate => 3-Phosphonooxypyruvate. 3-Phospho-D-glycerate + NAD+ <=> 3-Phosphonooxypyruvate + NADH + H+ (R01513, EC 1.1.1.95). Catalysed by D-3-phosphoglycerate dehydrogenase / 2-oxoglutarate reductase: BWO91_07925.
  Citrate <=> Isocitrate (R01324, EC 4.2.1.3). Catalysed by aconitate hydratase A / 2-methylisocitrate dehydratase: acnA (BWO91_09910).
  (Z)-But-2-ene-1,2,3-tricarboxylate <=> (2S,3R)-3-Hydroxybutane-1,2,3-tricarboxylate. (2S,3R)-3-Hydroxybutane-1,2,3-tricarboxylate <=> (Z)-But-2-ene-1,2,3-tricarboxylate + H2O (R04425, EC 4.2.1.99). Catalysed by aconitate hydratase A / 2-methylisocitrate dehydratase: acnA.
  Pyruvate => Acetyl-CoA. Pyruvate + CoA + NAD+ <=> Acetyl-CoA + CO2 + NADH + H+ (R00209, EC 1.2.1.104). Catalysed by dihydrolipoyl dehydrogenase: BWO91_09825; pyruvate dehydrogenase E2 component (dihydrolipoyllysine-residue acetyltransferase): BWO91_09820.
  2-Oxoglutarate => Succinyl-CoA. 2-Oxoglutarate + CoA + NAD+ <=> Succinyl-CoA + CO2 + NADH + H+ (R08549, EC 1.2.1.105). Catalysed by dihydrolipoyl dehydrogenase: BWO91_09825; multifunctional 2-oxoglutarate metabolism enzyme: kgd (BWO91_12830).

This pathway is Carbon metabolism - Plantibacter flavus.
KEGG pathway pflu01200
Class: Pathway map

Carbon metabolism is the most basic aspect of life. This map presents an overall view of central carbon metabolism, where the number of carbons is shown for each compound denoted by a circle, excluding a cofactor (CoA, CoM, THF, or THMPT) that is replaced by an asterisk. The map contains carbon utilization pathways of glycolysis (map00010), pentose phosphate pathway (map00030), and citrate cycle (map00020), and six known carbon fixation pathways (map00710 and map00720) as well as some pathways of methane metabolism (map00680). The six carbon fixation pathways are: (1) reductive pentose phosphate cycle (Calvin cycle) in plants and cyanobacteria that perform oxygenic photosynthesis, (2) reductive citrate cycle in photosynthetic green sulfur bacteria and some chemolithoautotrophs, (3) 3-hydroxypropionate bi-cycle in photosynthetic green nonsulfur bacteria, two variants of 4-hydroxybutyrate pathways in Crenarchaeota called (4) hydroxypropionate-hydroxybutyrate cycle and (5) dicarboxylate-hydroxybutyrate cycle, and (6) reductive acetyl-CoA pathway in methanogenic bacteria.

Modules complete in this genome:
  Formaldehyde assimilation, ribulose monophosphate pathway (M00345)
  Citrate cycle, first carbon oxidation, oxaloacetate => 2-oxoglutarate (M00010)
  Citrate cycle, second carbon oxidation, 2-oxoglutarate => oxaloacetate (M00011)
  Glyoxylate cycle (M00012)
  Glycolysis, core module involving three-carbon compounds (M00002)
  Glycolysis (Embden-Meyerhof pathway), glucose => pyruvate (M00001)
  Pentose phosphate pathway, non-oxidative phase, fructose-6P => ribose-5P (M00007)
  Methylcitrate cycle (M00982)
